A KEGG organism pathway
Organism: Sphingobacterium sp. R2 (Prokaryotes > Bacteria > Bacteroidota > Sphingobacterium)
The steps and any description are KEGG's general ones. This genome's genes are matched to them by orthology.
Only part of this genome's gene assignments is listed here.

## Reaction sequence 1 (genes listed for only part of it)
Step 1: D-Fructose 6-phosphate + D-Glyceraldehyde 3-phosphate <=> D-Erythrose 4-phosphate + D-Xylulose 5-phosphate. Reaction R01067.
Step 2: D-Erythrose 4-phosphate + D-Fructose 6-phosphate <=> Sedoheptulose 7-phosphate + D-Glyceraldehyde 3-phosphate. Sedoheptulose 7-phosphate + D-Glyceraldehyde 3-phosphate <=> D-Erythrose 4-phosphate + D-Fructose 6-phosphate (R08575, EC 2.2.1.2). Catalysed by transaldolase: fsa (VXM68_01135), fsa (VXM68_20520).
Step 3: Sedoheptulose 7-phosphate + D-Glyceraldehyde 3-phosphate <=> D-Ribose 5-phosphate + D-Xylulose 5-phosphate. Reaction R01641.
Step 4: D-Xylulose 5-phosphate <=> D-Ribulose 5-phosphate. D-Ribulose 5-phosphate <=> D-Xylulose 5-phosphate (R01529, EC 5.1.3.1). Catalysed by ribulose-phosphate 3-epimerase: rpe (VXM68_17450).
Step 5: D-Ribulose 5-phosphate <=> D-Ribose 5-phosphate. D-Ribose 5-phosphate <=> D-Ribulose 5-phosphate (R01056, EC 5.3.1.6). Catalysed by ribose 5-phosphate isomerase B: rpiB (VXM68_09360).

## Reaction sequence 2 (genes listed for only part of it)
Step 1: CO2 + D-Ribulose 1,5-bisphosphate <=> 3-Phospho-D-glycerate. Reaction R00024.
Step 2: 3-Phospho-D-glycerate <=> 3-Phospho-D-glyceroyl phosphate. Reaction R01512.
Step 3: 3-Phospho-D-glyceroyl phosphate <=> D-Glyceraldehyde 3-phosphate. D-Glyceraldehyde 3-phosphate + Orthophosphate + NAD+ <=> 3-Phospho-D-glyceroyl phosphate + NADH + H+ (R01061, EC 1.2.1.12). Catalysed by glyceraldehyde 3-phosphate dehydrogenase (phosphorylating): VXM68_07185.
Step 4: D-Glyceraldehyde 3-phosphate <=> Glycerone phosphate (R01015, EC 5.3.1.1). Catalysed by triosephosphate isomerase (TIM): tpiA (VXM68_00455).
Step 5: D-Glyceraldehyde 3-phosphate + Glycerone phosphate <=> D-Fructose 1,6-bisphosphate. D-Fructose 1,6-bisphosphate <=> Glycerone phosphate + D-Glyceraldehyde 3-phosphate (R01068, EC 4.1.2.13). Catalysed by fructose-bisphosphate aldolase, class II: fbaA (VXM68_00610).
Step 6: D-Fructose 1,6-bisphosphate <=> D-Fructose 6-phosphate. D-Fructose 1,6-bisphosphate + H2O <=> D-Fructose 6-phosphate + Orthophosphate (R00762, EC 3.1.3.11). Catalysed by fructose-1,6-bisphosphatase I: fbp (VXM68_13520).
Step 7: D-Fructose 6-phosphate + D-Glyceraldehyde 3-phosphate <=> D-Erythrose 4-phosphate + D-Xylulose 5-phosphate. Reaction R01067.
Step 8: D-Erythrose 4-phosphate + Glycerone phosphate <=> Sedoheptulose 1,7-bisphosphate. Sedoheptulose 1,7-bisphosphate <=> Glycerone phosphate + D-Erythrose 4-phosphate (R01829, EC 4.1.2.13). Catalysed by fructose-bisphosphate aldolase, class II: fbaA.
Step 9: From the product of step 7: D-Erythrose 4-phosphate + D-Fructose 6-phosphate <=> Sedoheptulose 7-phosphate + D-Glyceraldehyde 3-phosphate. Reaction R08575 (fsa), as in step 2 of reaction sequence 1.
Step 10: From the product of step 8: Sedoheptulose 1,7-bisphosphate <=> Sedoheptulose 7-phosphate. Reaction R01845.
Step 11: Sedoheptulose 7-phosphate + D-Glyceraldehyde 3-phosphate <=> D-Ribose 5-phosphate + D-Xylulose 5-phosphate. Reaction R01641.
Step 12: D-Ribose 5-phosphate <=> D-Ribulose 5-phosphate. Reaction R01056 (rpiB), as in step 5 of reaction sequence 1.
Step 13: From the product of step 11: D-Xylulose 5-phosphate <=> D-Ribulose 5-phosphate. Reaction R01529 (rpe), as in step 4 of reaction sequence 1.
Step 14: D-Ribulose 5-phosphate <=> D-Ribulose 1,5-bisphosphate. Reaction R01523.

## Reaction sequence 3 (genes listed for only part of it)
Step 1: beta-D-Glucose 6-phosphate <=> D-Glucono-1,5-lactone 6-phosphate. Reaction R02736 or R10907.
Step 2: D-Glucono-1,5-lactone 6-phosphate <=> 6-Phospho-D-gluconate. Reaction R02035.
Step 3: 6-Phospho-D-gluconate <=> D-Ribulose 5-phosphate. 6-Phospho-D-gluconate + NADP+ <=> D-Ribulose 5-phosphate + CO2 + NADPH + H+ (R01528, EC 1.1.1.44). Catalysed by 6-phosphogluconate dehydrogenase: gndA (VXM68_07415). Alternatively: 6-Phospho-D-gluconate + NAD+ <=> D-Ribulose 5-phosphate + CO2 + NADH + H+ (R10221, EC 1.1.1.343). Catalysed by 6-phosphogluconate dehydrogenase: gndA.
Step 4: D-Ribulose 5-phosphate <=> D-Xylulose 5-phosphate. Reaction R01529 (rpe), as in step 4 of reaction sequence 1.
Step 5: From the product of step 3: D-Ribulose 5-phosphate <=> D-Ribose 5-phosphate. Reaction R01056 (rpiB), as in step 5 of reaction sequence 1.
Step 6: D-Ribose 5-phosphate + D-Xylulose 5-phosphate <=> Sedoheptulose 7-phosphate + D-Glyceraldehyde 3-phosphate. Reaction R01641.
Step 7: Sedoheptulose 7-phosphate + D-Glyceraldehyde 3-phosphate <=> D-Erythrose 4-phosphate + D-Fructose 6-phosphate. Reaction R08575 (fsa), as in step 2 of reaction sequence 1.
Step 8: D-Erythrose 4-phosphate + D-Xylulose 5-phosphate <=> D-Fructose 6-phosphate + D-Glyceraldehyde 3-phosphate. Reaction R01067.
Step 9: D-Fructose 6-phosphate <=> alpha-D-Glucose 6-phosphate. alpha-D-Glucose 6-phosphate <=> D-Fructose 6-phosphate (R13199, EC 5.3.1.9). Catalysed by glucose-6-phosphate isomerase: pgi (VXM68_05605).
Step 10: alpha-D-Glucose 6-phosphate <=> beta-D-Glucose 6-phosphate (R02739, EC 5.3.1.9). Catalysed by glucose-6-phosphate isomerase: pgi.

## Further reactions
Acetyl-CoA <=> Malonyl-CoA. ATP + Acetyl-CoA + HCO3- <=> ADP + Orthophosphate + Malonyl-CoA (R00742, EC 6.4.1.2). Catalysed by acetyl-CoA carboxylase, biotin carboxylase subunit: accC (VXM68_09370); acetyl-CoA carboxylase carboxyl transferase subunit beta: accD (VXM68_08850); acetyl-CoA carboxylase biotin carboxyl carrier protein: accB (VXM68_09375).
Succinate <=> Fumarate. Quinone + Succinate <=> Hydroquinone + Fumarate (R02164, EC 1.3.5.1). Catalysed by succinate dehydrogenase flavoprotein subunit: VXM68_16470; succinate dehydrogenase cytochrome b subunit: VXM68_07905.
Fumarate <=> (S)-Malate. (S)-Malate <=> Fumarate + H2O (R01082, EC 4.2.1.2). Catalysed by fumarate hydratase, class II: fumC (VXM68_03265).
Succinate <=> Succinyl-CoA. ATP + Succinate + CoA <=> ADP + Orthophosphate + Succinyl-CoA (R00405, EC 6.2.1.5). Catalysed by succinyl-CoA synthetase alpha subunit: sucD (VXM68_09630); succinyl-CoA synthetase beta subunit: sucC (VXM68_09000).
2-Oxoglutarate <=> Isocitrate. Isocitrate + NADP+ <=> 2-Oxoglutarate + CO2 + NADPH + H+ (R00267, EC 1.1.1.42). Catalysed by isocitrate dehydrogenase: VXM68_15070.
Isocitrate <=> cis-Aconitate. Isocitrate <=> cis-Aconitate + H2O (R01900, EC 4.2.1.3). Catalysed by aconitate hydratase A / 2-methylisocitrate dehydratase: VXM68_17440.
cis-Aconitate <=> Citrate. Citrate <=> cis-Aconitate + H2O (R01325, EC 4.2.1.3). Catalysed by aconitate hydratase A / 2-methylisocitrate dehydratase: VXM68_17440.
Oxaloacetate + Acetyl-CoA <=> Citrate. Citrate + CoA <=> Acetyl-CoA + H2O + Oxaloacetate (R00351, EC 2.3.3.5). Catalysed by 2-methylcitrate synthase: prpC (VXM68_18740).
Isocitrate <=> Oxalosuccinate. Isocitrate + NADP+ <=> Oxalosuccinate + NADPH + H+ (R01899, EC 1.1.1.42). Catalysed by isocitrate dehydrogenase: VXM68_15070.
Oxalosuccinate <=> 2-Oxoglutarate. Oxalosuccinate <=> 2-Oxoglutarate + CO2 (R00268, EC 1.1.1.42). Catalysed by isocitrate dehydrogenase: VXM68_15070.
2-Oxoglutarate <=> L-Glutamate. L-Glutamate + NADP+ + H2O <=> 2-Oxoglutarate + Ammonia + NADPH + H+ (R00248, EC 1.4.1.13, 1.4.1.4). Catalysed by glutamate dehydrogenase (NADP+): gdhA (VXM68_15915); glutamate synthase (NADPH) large chain: gltB (VXM68_08925).
Glutaryl-CoA <=> Crotonoyl-CoA. Glutaryl-CoA + Electron-transferring flavoprotein <=> Crotonoyl-CoA + Reduced electron-transferring flavoprotein + CO2 (R02488, EC 1.3.8.6). Catalysed by glutaryl-CoA dehydrogenase: VXM68_01365.
L-2-Aminoadipate 6-semialdehyde <=> L-2-Aminoadipate (R13037). Catalysed by L-aminoadipate-semialdehyde dehydrogenase: VXM68_08130.
Glycine <=> L-Serine. 5,10-Methylenetetrahydrofolate + Glycine + H2O <=> Tetrahydrofolate + L-Serine (R00945, EC 2.1.2.1). Catalysed by glycine hydroxymethyltransferase: glyA (VXM68_09250).
2-Phospho-D-glycerate <=> Phosphoenolpyruvate. 2-Phospho-D-glycerate <=> Phosphoenolpyruvate + H2O (R00658, EC 4.2.1.11). Catalysed by enolase 1/2/3: eno (VXM68_19895).
Acetate <=> Acetyl-CoA. ATP + Acetate + CoA <=> AMP + Diphosphate + Acetyl-CoA (R00235, EC 6.2.1.1). Catalysed by acetyl-CoA synthetase: acs (VXM68_02320).
5,10-Methylenetetrahydrofolate <=> 5-Methyltetrahydrofolate. 5-Methyltetrahydrofolate + NAD+ <=> 5,10-Methylenetetrahydrofolate + NADH + H+ (R07168, EC 1.5.1.54). Catalysed by methylenetetrahydrofolate reductase (NADH): metF (VXM68_03445).
D-Galactonate <=> 2-Dehydro-3-deoxy-D-galactonate. D-Galactonate <=> 2-Dehydro-3-deoxy-D-galactonate + H2O (R03033, EC 4.2.1.6). Catalysed by galactonate dehydratase: dgoD (VXM68_13005).
L-Aspartate <=> 4-Phospho-L-aspartate. ATP + L-Aspartate <=> ADP + 4-Phospho-L-aspartate (R00480, EC 2.7.2.4). Catalysed by bifunctional aspartokinase / homoserine dehydrogenase 1: thrA (VXM68_01445).
D-Galacturonate <=> D-Tagaturonate (R01983, EC 5.3.1.12). Catalysed by glucuronate isomerase: uxaC (VXM68_04340).
D-Fructose 6-phosphate <=> D-Fructose 1,6-bisphosphate. ATP + D-Fructose 6-phosphate <=> ADP + D-Fructose 1,6-bisphosphate (R00756, EC 2.7.1.11). Catalysed by 6-phosphofructokinase 1: pfkA (VXM68_04200), pfkA (VXM68_17820); 6-phosphofructokinase 2: VXM68_18005.
Oxaloacetate <=> Phosphoenolpyruvate. ATP + Oxaloacetate <=> ADP + Phosphoenolpyruvate + CO2 (R00341, EC 4.1.1.49). Catalysed by phosphoenolpyruvate carboxykinase (ATP): pckA (VXM68_17425).
Sulfate <=> Adenylyl sulfate. ATP + Sulfate <=> Diphosphate + Adenylyl sulfate (R00529, EC 2.7.7.4). Catalysed by sulfate adenylyltransferase subunit 2: cysD (VXM68_15925).
Nitrite <=> Ammonia. Ammonia + 3 NAD+ + 2 H2O <=> Nitrite + 3 NADH + 3 H+ (R00787, EC 1.7.1.15). Catalysed by nitrite reductase (NADH) large subunit: nirB (VXM68_11315); nitrite reductase (NADH) small subunit: nirD (VXM68_11320).
(Z)-But-2-ene-1,2,3-tricarboxylate <=> (2S,3R)-3-Hydroxybutane-1,2,3-tricarboxylate. (2S,3R)-3-Hydroxybutane-1,2,3-tricarboxylate <=> (Z)-But-2-ene-1,2,3-tricarboxylate + H2O (R04425, EC 4.2.1.99). Catalysed by aconitate hydratase A / 2-methylisocitrate dehydratase: VXM68_17440.
Nitrous oxide <=> Nitrogen. Nitrogen + 2 Ferricytochrome c + H2O <=> Nitrous oxide + 2 Ferrocytochrome c + 2 H+ (R02804, EC 1.7.2.4). Catalysed by nitrous-oxide reductase: nosZ (VXM68_10550).
Acetaldehyde <=> Acetate. Acetaldehyde + NADP+ + H2O <=> Acetate + NADPH + H+ (R00711, EC 1.2.1.-). Catalysed by aldehyde dehydrogenase: VXM68_01860.
Pyruvate <=> Phosphoenolpyruvate. ATP + Pyruvate <=> ADP + Phosphoenolpyruvate (R00200, EC 2.7.1.40). Catalysed by pyruvate kinase: pyk (VXM68_07545).
Pyruvate <=> Acetyl-CoA. Pyruvate + CoA + NAD+ <=> Acetyl-CoA + CO2 + NADH + H+ (R00209, EC 1.2.1.104). Catalysed by pyruvate dehydrogenase E1 component subunit alpha: pdhA (VXM68_07575); dihydrolipoyl dehydrogenase: lpdA (VXM68_09025), lpdA (VXM68_09040); pyruvate dehydrogenase E2 component (dihydrolipoyllysine-residue acetyltransferase): VXM68_07580.
L-Glutamate <=> L-Glutamine. 2 L-Glutamate + NADP+ <=> L-Glutamine + 2-Oxoglutarate + NADPH + H+ (R00114, EC 1.4.1.13). Catalysed by glutamate synthase (NADPH) large chain: gltB.
2-Oxoglutarate <=> Succinyl-CoA. 2-Oxoglutarate + CoA + NAD+ <=> Succinyl-CoA + CO2 + NADH + H+ (R08549, EC 1.2.1.105). Catalysed by dihydrolipoyl dehydrogenase: lpdA; 2-oxoglutarate dehydrogenase E2 component (dihydrolipoamide succinyltransferase): VXM68_09875.
L-Glutamate <=> L-Glutamyl-tRNA(Glu). tRNA(Glu) + L-Glutamate + ATP <=> L-Glutamyl-tRNA(Glu) + Diphosphate + AMP (R05578, EC 6.1.1.17). Catalysed by glutamyl-tRNA synthetase: gltX (VXM68_03565).
L-Glutamyl-tRNA(Glu) <=> (S)-4-Amino-5-oxopentanoate. L-Glutamyl-tRNA(Glu) + NADPH + H+ <=> (S)-4-Amino-5-oxopentanoate + tRNA(Glu) + NADP+ (R04109, EC 1.2.1.70). Catalysed by glutamyl-tRNA reductase: hemA (VXM68_08035).
5-Aminolevulinate <=> Porphobilinogen. 2 5-Aminolevulinate <=> Porphobilinogen + 2 H2O (R00036, EC 4.2.1.24). Catalysed by porphobilinogen synthase: hemB (VXM68_08025).
Porphobilinogen <=> Hydroxymethylbilane. 4 Porphobilinogen + H2O <=> Hydroxymethylbilane + 4 Ammonia (R00084, EC 2.5.1.61). Catalysed by hydroxymethylbilane synthase: hemC (VXM68_08030).
Uroporphyrinogen III <=> Precorrin 2. 2 S-Adenosyl-L-methionine + Uroporphyrinogen III <=> 2 S-Adenosyl-L-homocysteine + Precorrin 2 (R03194, EC 2.1.1.107). Catalysed by uroporphyrin-III C-methyltransferase: cobA (VXM68_11310), cobA (VXM68_15940).
Glycerone phosphate <=> Methylglyoxal. Glycerone phosphate <=> Methylglyoxal + Orthophosphate (R01016, EC 4.2.3.3). Catalysed by methylglyoxal synthase: VXM68_17055.
L-Serine <=> 5,10-Methylenetetrahydromethanopterin. L-Serine + 5,6,7,8-Tetrahydromethanopterin <=> 5,10-Methylenetetrahydromethanopterin + Glycine + H2O (R09099, EC 2.1.2.1). Catalysed by glycine hydroxymethyltransferase: glyA.
2-Phospho-D-glycerate <=> 3-Phospho-D-glycerate (R01518, EC 5.4.2.12). Catalysed by 2,3-bisphosphoglycerate-independent phosphoglycerate mutase: gpmI (VXM68_21915).
alpha-D-Glucose 6-phosphate <=> beta-D-Fructose 6-phosphate (R02740, EC 5.3.1.9). Catalysed by glucose-6-phosphate isomerase: pgi.
5-Hydroxyisourate <=> 5-Hydroxy-2-oxo-4-ureido-2,5-dihydro-1H-imidazole-5-carboxylate. 5-Hydroxyisourate + H2O <=> 5-Hydroxy-2-oxo-4-ureido-2,5-dihydro-1H-imidazole-5-carboxylate (R06601, EC 3.5.2.17). Catalysed by 5-hydroxyisourate hydrolase: uraH (VXM68_21250).
D-Fructose 1-phosphate <=> Glycerone phosphate. D-Fructose 1-phosphate <=> Glycerone phosphate + D-Glyceraldehyde (R02568, EC 4.1.2.13). Catalysed by fructose-bisphosphate aldolase, class II: fbaA.
D-Glucose 1-phosphate <=> alpha-D-Glucose. D-Glucose 1-phosphate + H2O <=> alpha-D-Glucose + Orthophosphate (R00947, EC 3.1.3.10). Catalysed by glucose-1-phosphatase: VXM68_22155.
Butanoyl-CoA <=> Crotonoyl-CoA. Butanoyl-CoA + NAD+ <=> Crotonoyl-CoA + NADH + H+ (R01171, EC 1.3.1.44). Catalysed by enoyl-[acyl-carrier protein] reductase / trans-2-enoyl-CoA reductase (NAD+): fabV (VXM68_17115).
D-Glucuronate <=> D-Fructuronate (R01482, EC 5.3.1.12). Catalysed by glucuronate isomerase: uxaC.
Pyridoxamine <=> Pyridoxal. Pyridoxamine + H2O + Oxygen <=> Pyridoxal + Ammonia + Hydrogen peroxide (R01710, EC 1.4.3.5). Catalysed by pyridoxamine 5'-phosphate oxidase: pdxH (VXM68_15530).
Pyridoxine <=> Pyridoxal. Pyridoxine + Oxygen <=> Pyridoxal + Hydrogen peroxide (R01711, EC 1.4.3.5). Catalysed by pyridoxamine 5'-phosphate oxidase: pdxH.
L-Homoserine <=> O-Phospho-L-homoserine. ATP + L-Homoserine <=> ADP + O-Phospho-L-homoserine (R01771, EC 2.7.1.39). Catalysed by homoserine kinase: VXM68_01440.
O-Phospho-L-homoserine <=> L-Threonine. O-Phospho-L-homoserine + H2O <=> L-Threonine + Orthophosphate (R01466, EC 4.2.3.1). Catalysed by threonine synthase: thrC (VXM68_01435).
L-Homoserine <=> L-Aspartate 4-semialdehyde. L-Homoserine + NAD+ <=> L-Aspartate 4-semialdehyde + NADH + H+ (R01773, EC 1.1.1.3). Catalysed by bifunctional aspartokinase / homoserine dehydrogenase 1: thrA.
L-Homoserine <=> L-Aspartate 4-semialdehyde. L-Homoserine + NADP+ <=> L-Aspartate 4-semialdehyde + NADPH + H+ (R01775, EC 1.1.1.3). Catalysed by bifunctional aspartokinase / homoserine dehydrogenase 1: thrA.
L-Homoserine <=> O-Succinyl-L-homoserine. Succinyl-CoA + L-Homoserine <=> CoA + O-Succinyl-L-homoserine (R01777, EC 2.3.1.46). Catalysed by homoserine O-acetyltransferase/O-succinyltransferase: metX (VXM68_18805); homoserine O-succinyltransferase/O-acetyltransferase: metA (VXM68_16580).
L-Rhamnose <=> L-Rhamnulose (R02437, EC 5.3.1.14). Catalysed by L-rhamnose isomerase / sugar isomerase: VXM68_02725.
LL-2,6-Diaminoheptanedioate <=> meso-2,6-Diaminoheptanedioate (R02735, EC 5.1.1.7). Catalysed by diaminopimelate epimerase: dapF (VXM68_03540).
meso-2,6-Diaminoheptanedioate <=> L-Lysine. meso-2,6-Diaminoheptanedioate <=> L-Lysine + CO2 (R00451, EC 4.1.1.20). Catalysed by diaminopimelate decarboxylase: VXM68_10610.
D-Allose 6-phosphate <=> D-Allulose 6-phosphate (R09030, EC 5.3.1.6). Catalysed by ribose 5-phosphate isomerase B: rpiB.
3-Hydroxy-3-(4-methylpent-3-en-1-yl)glutaryl-CoA <=> 7-Methyl-3-oxo-6-octenoyl-CoA. 3-Hydroxy-3-(4-methylpent-3-en-1-yl)glutaryl-CoA <=> 7-Methyl-3-oxo-6-octenoyl-CoA + Acetate (R08090, EC 4.1.3.4). Catalysed by hydroxymethylglutaryl-CoA lyase: VXM68_19685.
O-Phospho-L-serine <=> 3-Phosphonooxypyruvate. O-Phospho-L-serine + 2-Oxoglutarate <=> 3-Phosphonooxypyruvate + L-Glutamate (R04173, EC 2.6.1.52). Catalysed by phosphoserine aminotransferase: serC (VXM68_13280).
2,3,4,5-Tetrahydrodipicolinate <=> (2S,4S)-4-Hydroxy-2,3,4,5-tetrahydrodipicolinate. 2,3,4,5-Tetrahydrodipicolinate + NAD+ + H2O <=> (2S,4S)-4-Hydroxy-2,3,4,5-tetrahydrodipicolinate + NADH + H+ (R04198, EC 1.17.1.8). Catalysed by 4-hydroxy-tetrahydrodipicolinate reductase: dapB (VXM68_03615).
2,3,4,5-Tetrahydrodipicolinate <=> (2S,4S)-4-Hydroxy-2,3,4,5-tetrahydrodipicolinate. 2,3,4,5-Tetrahydrodipicolinate + NADP+ + H2O <=> (2S,4S)-4-Hydroxy-2,3,4,5-tetrahydrodipicolinate + NADPH + H+ (R04199, EC 1.17.1.8). Catalysed by 4-hydroxy-tetrahydrodipicolinate reductase: dapB.
L-Fucono-1,5-lactone <=> L-Fuconate. L-Fucono-1,5-lactone + H2O <=> L-Fuconate (R10689, EC 3.1.1.120). Catalysed by L-fucono-1,5-lactonase: VXM68_22080.
(R)-Lactate <=> Methylglyoxal. (R)-Lactate <=> Methylglyoxal + H2O (R09796, EC 4.2.1.130). Catalysed by D-lactate dehydratase / protein deglycase: VXM68_18585.

## Other genes on the map
prpB (VXM68_18745): methylisocitrate lyase [K03417; EC 4.1.3.30]
VXM68_00155: 2Fe-2S iron-sulfur cluster-binding protein [K04755]

The pathway described above: Microbial metabolism in diverse environments - Sphingobacterium sp. R2
KEGG pathway sprz01120
Class: Pathway map

## Modules complete in this genome
Pentose phosphate pathway, non-oxidative phase, fructose-6P => ribose-5P (M00007)
Methylcitrate cycle (M00982)
